One subsystem of Path2Models BMID000000141961, a genome-scale metabolic model of Methanobacterium sp. (strain AL-21): 21 reactions and 52 genes.
The model assigns no subsystems; reactions are grouped by the KEGG pathway of their KEGG reaction, so a group may be only a fragment of its pathway. Arrows are two-way because the pipeline did not curate directions.

1. Succinate:CoA ligase (ADP-forming), EC 6.2.1.4, 6.2.1.5
   ADP + phosphate + succinyl-CoA(5-) <-> CoA + succinate(2-) + ATP  (intracellular)
   Genes: Metbo_0628 or Metbo_2405

2. Succinate:(acceptor) oxidoreductase, EC 1.3.5.1, 1.3.99.1
   H(+) + succinate(2-) + FAD <-> H(+) + FADH2 + fumarate(2-)  (intracellular)
   Genes: Metbo_0043 or Metbo_0664 or Metbo_2112 or Metbo_2113

3. (S)-malate hydro-lyase (fumarate-forming), EC 4.2.1.2
   H2O + fumarate(2-) <-> (S)-malate  (intracellular)
   Genes: Metbo_0382 or Metbo_0429 or Metbo_0484 or Metbo_0744 or MetaCyc_GI5U_502_MONOMER or MetaCyc_GI5U_769_MONOMER

4. (S)-malate:NAD+ oxidoreductase, EC 1.1.1.299, 1.1.1.37, 1.1.1.38
   H(+) + NADH(2-) + oxaloacetate <-> NAD(+) + (S)-malate  (intracellular)
   Genes: Metbo_0579 or MetaCyc_GI5U_602_MONOMER

5. succinyl-CoA:malate CoA-transferase, EC 2.8.3.-
   succinyl-CoA(5-) + (S)-malate <-> (S)-malyl-CoA + succinate(2-)  (intracellular)
   Genes: Metbo_0628 or Metbo_2405

6. 5-methyltetrahydrofolate:NAD+ oxidoreductase, EC 1.5.1.20
   H(+) + NADH(2-) + (6R)-5,10-methylenetetrahydrofolate <-> 5-methyltetrahydrofolate(2-) + NAD(+)  (intracellular)

7. Acetyl-CoA:acetyl-CoA C-acetyltransferase, EC 2.3.1.16, 2.3.1.9
   CoA + acetoacetyl-CoA(4-) <-> 2 acetyl-CoA(4-)  (intracellular)
   Genes: Metbo_1377

8. pyruvate:ferredoxin 2-oxidoreductase (CoA-acetylating), EC 1.2.7.-, 1.2.7.1
   H(+) + CO(2) + reduced ferredoxin + acetyl-CoA(4-) <-> CoA + oxidized ferredoxin + pyruvate  (intracellular)
   Genes: Metbo_0487 or Metbo_0488 or Metbo_0489 or Metbo_0490 or Metbo_2051 or MetaCyc_GI5U_507_MONOMER or MetaCyc_GI5U_2502_MONOMER or MetaCyc_GI5U_505_MONOMER or MetaCyc_GI5U_506_MONOMER or MetaCyc_GI5U_508_MONOMER

9. 2-oxoglutarate:ferredoxin oxidoreductase (decarboxylating), EC 1.2.7.3
   2 H(+) + CO(2) + 2 reduced ferredoxin + succinyl-CoA(5-) <-> CoA + 2 oxidized ferredoxin + 2-oxoglutarate  (intracellular)
   Genes: Metbo_2406 or Metbo_2407 or Metbo_2408 or Metbo_2409 or Metbo_2450 or Metbo_2451 or Metbo_2051

10. carbon-monoxide,water:ferredoxin oxidoreductase, EC 1.2.7.4
   CO(2) + reduced ferredoxin <-> oxidized ferredoxin + H2O + carbon monoxide(1+)  (intracellular)
   Genes: Metbo_0462 or Metbo_0463

11. Pyruvate:carbon-dioxide ligase (ADP-forming), EC 6.4.1.1
   pyruvate + ATP + bicarbonate <-> H(+) + oxaloacetate + ADP + phosphate  (intracellular)
   Genes: Metbo_0395 or Metbo_0764 or MetaCyc_GI5U_410_MONOMER or MetaCyc_GI5U_790_MONOMER

12. acetyl-CoA:oxaloacetate C-acetyltransferase [(pro-S)-carboxymethyl-forming, ADP-phosphorylating], EC 2.3.3.8, 4.1.3.6
   CoA + citrate + ATP <-> acetyl-CoA(4-) + oxaloacetate + ADP + phosphate  (intracellular)
   Genes: Metbo_0430 or Metbo_0476

13. Acetate:CoA ligase (AMP-forming), EC 6.2.1.1
   diphosphate(3-) + AMP + acetyl-CoA(4-) <-> CoA + acetate + ATP  (intracellular)
   Genes: Metbo_0567 or Metbo_1715 or Metbo_1898 or Metbo_2455 or MetaCyc_GI5U_482_MONOMER or MetaCyc_GI5U_590_MONOMER or MetaCyc_GI5U_1750_MONOMER or MetaCyc_GI5U_1934_MONOMER

14. ATP:acetate phosphotransferase, EC 2.7.2.1, 2.7.2.15
   acetyl phosphate(2-) + ADP <-> acetate + ATP  (intracellular)

15. acetyl-CoA:phosphate acetyltransferase, EC 2.3.1.8
   CoA + acetyl phosphate(2-) <-> acetyl-CoA(4-) + phosphate  (intracellular)
   Genes: MetaCyc_GI5U_697_MONOMER

16. ATP:pyruvate,water phosphotransferase, EC 2.7.9.2
   H2O + pyruvate + ATP <-> 2 H(+) + AMP + phosphoenolpyruvate + phosphate  (intracellular)
   Genes: Metbo_0380 or MetaCyc_GI5U_395_MONOMER

17. formate:NADP+ oxidoreductase, EC 1.2.1.2, 1.2.1.43
   formate + NADP(+) <-> CO(2) + NADPH  (intracellular)
   Genes: Metbo_2515 or MetaCyc_GI5U_2567_MONOMER

18. citrate hydro-lyase (cis-aconitate-forming), EC 4.2.1.3, 4.2.1.4
   H2O + cis-aconitate(3-) <-> citrate  (intracellular)

19. Formate:tetrahydrofolate ligase (ADP-forming), EC 3.5.4.9, 6.3.4.3
   ATP + formate + (6S)-5,6,7,8-tetrahydrofolate <-> 10-formyltetrahydrofolate(2-) + ADP + phosphate  (intracellular)

20. 5,10-Methenyltetrahydrofolate 5-hydrolase (decyclizing), EC 3.5.4.9, 6.3.4.3
   H2O + (6R)-5,10-methenyltetrahydrofolate <-> H(+) + 10-formyltetrahydrofolate(2-)  (intracellular)

21. 5,10-methylenetetrahydrofolate:NADP+ oxidoreductase, EC 1.5.1.5
   (6R)-5,10-methylenetetrahydrofolate + NADP(+) <-> (6R)-5,10-methenyltetrahydrofolate + NADPH  (intracellular)

Subsystem: Carbon fixation pathways in prokaryotes